AGORA2 Pseudomonas aeruginosa DK2: Fatty acid synthesis (part 2 of 2)
Organism: Pseudomonas aeruginosa DK2
144 reactions and 60 genes.
Reactions are grouped by the subsystem they have in other AGORA2 strains.

81. acyl-CoA dehydrogenase (hexadecanoyl-CoA), EC 1.3.3.6, 1.3.8.7, 1.3.8.8
   FAD + Palmitoyl-CoA (n-C16:0CoA) ⇌ FADH2 + trans-Hexadec-2-enoyl-CoA  (cytoplasm)
   Genes: PADK2_RS14095

82. acyl-CoA dehydrogenase (hexadecanoyl-CoA), irreversible, EC 1.3.8.7, 1.3.8.8
   H+ + trans-Hexadec-2-enoyl-CoA + NADH → NAD+ + Palmitoyl-CoA (n-C16:0CoA)  (cytoplasm)
   Genes: PADK2_RS10435 or PADK2_RS11745 or PADK2_RS15565 or PADK2_RS18030 or PADK2_RS13665

83. 3-hydroxyacyl-CoA dehydratase (3-hydroxyhexadecanoyl-CoA), EC 4.2.1.17
   (S)-3-Hydroxyhexadecanoyl-CoA ⇌ H2O + trans-Hexadec-2-enoyl-CoA  (cytoplasm)
   Genes: WP_003091874.1 or PADK2_RS10250 or PADK2_RS27460 or PADK2_RS10705 or WP_003104155.1 or WP_003117497.1 or WP_003114421.1 or WP_003087972.1 or PADK2_RS26390 or PADK2_RS22520 or WP_003116512.1 or WP_003117749.1 or WP_003116159.1 or WP_003114169.1 or PADK2_RS07195 or WP_003101155.1 or PADK2_RS09360 or WP_003086299.1 or WP_003087759.1

84. Fatty-Acid- Coenzyme A Ligase (Hexadecenoate)
   ATP + CoA + Hexadecenoate (n-C16:1) ⇌ AMP + Hexadecenoyl-CoA (n-C16:1CoA) + Diphosphate  (cytoplasm)
   Genes: WP_003091643.1 or PADK2_RS13310 or PADK2_RS05085 or PADK2_RS17610 or WP_003091644.1 or PADK2_RS07855 or PADK2_RS13305 or WP_003103012.1 or PADK2_RS12505 or PADK2_RS13150 or PADK2_RS07850 or PADK2_RS09985

85. C180 Fatty Acid Activation, EC 6.2.1.3
   ATP + CoA + octadecanoate (n-C18:0) → AMP + Diphosphate + Stearoyl-CoA (n-C18:0CoA)  (cytoplasm)
   Genes: WP_003103012.1 or PADK2_RS13305 or WP_003091644.1 or PADK2_RS07855 or PADK2_RS09985 or PADK2_RS13150 or PADK2_RS07850 or PADK2_RS12505 or PADK2_RS05085 or WP_003091643.1 or PADK2_RS13310 or PADK2_RS17610

86. C181 Fatty Acid Activation, EC 6.2.1.3
   ATP + CoA + octadecenoate (n-C18:1) → AMP + Octadecenoyl-CoA (n-C18:1CoA) + Diphosphate  (cytoplasm)
   Genes: PADK2_RS17610 or PADK2_RS05085 or WP_003091643.1 or PADK2_RS13310 or PADK2_RS09985 or PADK2_RS07850 or PADK2_RS13150 or PADK2_RS12505 or WP_003103012.1 or PADK2_RS13305 or PADK2_RS07855 or WP_003091644.1

87. fatty-acid--CoA ligase (ANTEISO15), EC 6.2.1.3
   ATP + CoA + Fatty acid (Anteiso-C15:0) ⇌ fa4coa,Anteiso-C15:0 CoA Anteisopentadecanoyl-CoA + AMP + Diphosphate  (cytoplasm)
   Genes: WP_003091643.1 or PADK2_RS13310 or PADK2_RS05085 or PADK2_RS17610 or WP_003091644.1 or PADK2_RS07855 or PADK2_RS13305 or WP_003103012.1 or PADK2_RS12505 or PADK2_RS07850 or PADK2_RS13150 or PADK2_RS09985

88. fatty-acid--CoA ligase (ANTEISO17), EC 6.2.1.3
   ATP + CoA + Fatty acid (Anteiso-C17:0) ⇌ fa12coa,Anteiso-C17:0 CoA Anteisoheptadecanoyl-CoA + AMP + Diphosphate  (cytoplasm)
   Genes: PADK2_RS05085 or WP_003091643.1 or PADK2_RS13310 or PADK2_RS17610 or WP_003103012.1 or PADK2_RS13305 or WP_003091644.1 or PADK2_RS07855 or PADK2_RS09985 or PADK2_RS07850 or PADK2_RS13150 or PADK2_RS12505

89. fatty-acid--CoA ligase (ISO14), EC 6.2.1.3
   ATP + CoA + Fatty acid (Iso-C14:0) ⇌ AMP + fa1coa,Iso-C14:0 CoA Isotetradecanoyl-CoA + Diphosphate  (cytoplasm)
   Genes: PADK2_RS13150 or PADK2_RS07850 or PADK2_RS12505 or PADK2_RS09985 or PADK2_RS13305 or PADK2_RS07855 or WP_003091644.1 or WP_003103012.1 or PADK2_RS17610 or PADK2_RS13310 or WP_003091643.1 or PADK2_RS05085

90. fatty-acid--CoA ligase (ISO15), EC 6.2.1.3
   ATP + CoA + Fatty acid (Iso-C15:0) ⇌ AMP + fa3coa,Iso-C15:0 CoA Isopentadecanoyl-CoA + Diphosphate  (cytoplasm)
   Genes: PADK2_RS13310 or WP_003091643.1 or PADK2_RS05085 or PADK2_RS17610 or PADK2_RS13305 or WP_003091644.1 or PADK2_RS07855 or WP_003103012.1 or PADK2_RS13150 or PADK2_RS07850 or PADK2_RS12505 or PADK2_RS09985

91. fatty-acid--CoA ligase (ISO16), EC 6.2.1.3
   ATP + CoA + Fatty acid (iso-C16:0) ⇌ AMP + fa6coa,Iso-C16:0 CoA Isohexadecanoyl-CoA + Diphosphate  (cytoplasm)
   Genes: PADK2_RS17610 or WP_003091643.1 or PADK2_RS13310 or PADK2_RS05085 or PADK2_RS07850 or PADK2_RS13150 or PADK2_RS12505 or PADK2_RS09985 or PADK2_RS13305 or WP_003091644.1 or PADK2_RS07855 or WP_003103012.1

92. fatty-acid--CoA ligase (ISO17), EC 6.2.1.3
   ATP + CoA + Fatty acid (Iso-C17:0) ⇌ AMP + fa11coa, Iso-C17:0 CoA Isoheptadecanoyl-CoA + Diphosphate  (cytoplasm)
   Genes: PADK2_RS17610 or PADK2_RS13310 or WP_003091643.1 or PADK2_RS05085 or PADK2_RS12505 or PADK2_RS13150 or PADK2_RS07850 or PADK2_RS09985 or WP_003091644.1 or PADK2_RS07855 or PADK2_RS13305 or WP_003103012.1

93. fatty-acid-CoA ligase (isobutyrate), EC 6.2.1.3
   ATP + CoA + Isobutyrate, 2-Methylpropanoate → AMP + isobutyryl-CoA(4-) + Diphosphate  (cytoplasm)

94. fatty-acid-CoA ligase (isovalerate), EC 6.2.1.3
   ATP + CoA + Isovalerate, 3-Methylbutanoate → AMP + Isovaleryl-CoA + Diphosphate  (cytoplasm)

95. 3-hydroxyacyl-CoA dehydrogenase (acetoacetyl-CoA), EC 1.1.1.35
   Acetoacetyl-CoA + H+ + NADH ⇌ (S)-3-hydroxybutanoyl-CoA(4-) + NAD+  (cytoplasm)
   Genes: ((PADK2_RS16995 or PADK2_RS21910) and (WP_003160006.1 or WP_003118027.1 or PADK2_RS16995 or WP_003117498.1 or PADK2_RS17555 or PADK2_RS27460 or WP_003116998.1 or PADK2_RS28665 or PADK2_RS09360 or WP_003117711.1 or PADK2_RS12520)) or WP_003160006.1 or PADK2_RS16995 or WP_003117498.1 or WP_003118027.1 or PADK2_RS27460 or PADK2_RS17555 or WP_003116998.1 or PADK2_RS28665 or PADK2_RS09360 or WP_003117711.1 or PADK2_RS12520

96. 3-hydroxyacyl-CoA dehydratase (3-hydroxybutanoyl-CoA), EC 4.2.1.17
   (S)-3-hydroxybutanoyl-CoA(4-) ⇌ crotonoyl-CoA(4-) + H2O  (cytoplasm)
   Genes: WP_003117749.1 or WP_003116159.1 or WP_003114169.1 or PADK2_RS07195 or WP_003101155.1 or PADK2_RS09360 or WP_003086299.1 or WP_003087759.1 or WP_003091874.1 or PADK2_RS10250 or PADK2_RS27460 or PADK2_RS10705 or WP_003104155.1 or WP_003117497.1 or PADK2_RS26390 or WP_003087972.1 or WP_003114421.1 or PADK2_RS22520 or WP_003116512.1

97. 3-hydroxyacyl-CoA dehydrogenase (3-oxohexanoyl-CoA), EC 1.1.1.35
   3-Oxohexanoyl-CoA + H+ + NADH ⇌ (S)-3-Hydroxyhexanoyl-CoA + NAD+  (cytoplasm)
   Genes: ((PADK2_RS16995 or PADK2_RS21910) and (WP_003116998.1 or PADK2_RS17555 or PADK2_RS27460 or WP_003118027.1 or WP_003117498.1 or PADK2_RS16995 or WP_003160006.1 or PADK2_RS12520 or WP_003117711.1 or PADK2_RS09360 or PADK2_RS28665)) or PADK2_RS09360 or PADK2_RS28665 or WP_003117711.1 or PADK2_RS12520 or WP_003160006.1 or WP_003118027.1 or WP_003117498.1 or PADK2_RS16995 or PADK2_RS17555 or PADK2_RS27460 or WP_003116998.1

98. 3-hydroxyacyl-CoA dehydrogenase (3-oxooctanoyl-CoA), EC 1.1.1.35
   3-Oxooctanoyl-CoA + H+ + NADH ⇌ (S)-3-Hydroxyoctanoyl-CoA + NAD+  (cytoplasm)
   Genes: ((PADK2_RS21910 or PADK2_RS16995) and (WP_003116998.1 or PADK2_RS27460 or PADK2_RS17555 or WP_003117498.1 or PADK2_RS16995 or WP_003118027.1 or WP_003160006.1 or PADK2_RS12520 or WP_003117711.1 or PADK2_RS09360 or PADK2_RS28665)) or PADK2_RS12520 or WP_003117711.1 or PADK2_RS28665 or PADK2_RS09360 or WP_003116998.1 or PADK2_RS27460 or PADK2_RS17555 or WP_003117498.1 or PADK2_RS16995 or WP_003118027.1 or WP_003160006.1

99. 3-hydroxyacyl-CoA dehydratase (3-hydroxyoctanoyl-CoA), EC 4.2.1.17
   (S)-3-Hydroxyoctanoyl-CoA ⇌ H2O + trans-Oct-2-enoyl-CoA  (cytoplasm)
   Genes: WP_003086299.1 or WP_003087759.1 or PADK2_RS07195 or WP_003101155.1 or PADK2_RS09360 or WP_003117749.1 or WP_003116159.1 or WP_003114169.1 or WP_003116512.1 or WP_003104155.1 or WP_003117497.1 or WP_003087972.1 or PADK2_RS26390 or WP_003114421.1 or PADK2_RS22520 or PADK2_RS27460 or PADK2_RS10705 or WP_003091874.1 or PADK2_RS10250

100. acyl-CoA dehydrogenase (octanoyl-CoA), EC 1.3.3.6, 1.3.8.7, 1.3.8.8
   FAD + Octanoyl-CoA (n-C8:0CoA) ⇌ FADH2 + trans-Oct-2-enoyl-CoA  (cytoplasm)
   Genes: PADK2_RS14095

101. acyl-CoA dehydrogenase (octanoyl-CoA), reversed, EC 1.3.8.7, 1.3.8.8
   H+ + NADH + trans-Oct-2-enoyl-CoA → NAD+ + Octanoyl-CoA (n-C8:0CoA)  (cytoplasm)
   Genes: PADK2_RS10435 or PADK2_RS11745 or PADK2_RS15565 or PADK2_RS18030 or PADK2_RS13665

102. 3-hydroxyacyl-CoA dehydrogenase (3-oxodecanoyl-CoA), EC 1.1.1.35
   3-Oxodecanoyl-CoA + H+ + NADH ⇌ (S)-3-Hydroxydecanoyl-CoA + NAD+  (cytoplasm)
   Genes: ((PADK2_RS21910 or PADK2_RS16995) and (PADK2_RS28665 or PADK2_RS09360 or WP_003117711.1 or PADK2_RS12520 or WP_003160006.1 or WP_003118027.1 or PADK2_RS16995 or WP_003117498.1 or PADK2_RS17555 or PADK2_RS27460 or WP_003116998.1)) or PADK2_RS12520 or PADK2_RS28665 or PADK2_RS09360 or WP_003117711.1 or PADK2_RS17555 or PADK2_RS27460 or WP_003116998.1 or WP_003160006.1 or WP_003118027.1 or WP_003117498.1 or PADK2_RS16995

103. 3-hydroxyacyl-CoA dehydratase (3-hydroxydecanoyl-CoA), EC 4.2.1.17
   (S)-3-Hydroxydecanoyl-CoA ⇌ trans-Dec-2-enoyl-CoA + H2O  (cytoplasm)
   Genes: PADK2_RS10705 or PADK2_RS27460 or WP_003091874.1 or PADK2_RS10250 or WP_003116512.1 or WP_003104155.1 or WP_003117497.1 or WP_003087972.1 or PADK2_RS22520 or WP_003114421.1 or PADK2_RS26390 or WP_003117749.1 or WP_003116159.1 or WP_003114169.1 or WP_003086299.1 or WP_003087759.1 or PADK2_RS07195 or WP_003101155.1 or PADK2_RS09360

104. acyl-CoA dehydrogenase (decanoyl-CoA), EC 1.3.99.3
   Decanoyl-CoA (n-C10:0CoA) + FAD ⇌ trans-Dec-2-enoyl-CoA + FADH2  (cytoplasm)
   Genes: PADK2_RS14095

105. acyl-CoA dehydrogenase (decanoyl-CoA), reversed, EC 1.3.8.7, 1.3.8.8
   trans-Dec-2-enoyl-CoA + H+ + NADH → Decanoyl-CoA (n-C10:0CoA) + NAD+  (cytoplasm)
   Genes: PADK2_RS10435 or PADK2_RS11745 or PADK2_RS13665 or PADK2_RS15565 or PADK2_RS18030

106. 3-hydroxyacyl-CoA dehydrogenase (3-oxododecanoyl-CoA), EC 1.1.1.35
   3-Oxododecanoyl-CoA + H+ + NADH ⇌ (S)-3-Hydroxydodecanoyl-CoA + NAD+  (cytoplasm)
   Genes: ((PADK2_RS16995 or PADK2_RS21910) and (PADK2_RS28665 or PADK2_RS09360 or WP_003117711.1 or PADK2_RS12520 or WP_003160006.1 or PADK2_RS16995 or WP_003117498.1 or WP_003118027.1 or PADK2_RS27460 or PADK2_RS17555 or WP_003116998.1)) or PADK2_RS09360 or PADK2_RS28665 or WP_003117711.1 or PADK2_RS12520 or WP_003160006.1 or PADK2_RS16995 or WP_003117498.1 or WP_003118027.1 or PADK2_RS27460 or PADK2_RS17555 or WP_003116998.1

107. 3-hydroxyacyl-CoA dehydratase (3-hydroxydodecanoyl-CoA), EC 4.2.1.17
   (S)-3-Hydroxydodecanoyl-CoA ⇌ trans-Dodec-2-enoyl-CoA + H2O  (cytoplasm)
   Genes: PADK2_RS27460 or PADK2_RS10705 or WP_003091874.1 or PADK2_RS10250 or WP_003116512.1 or WP_003104155.1 or WP_003117497.1 or WP_003087972.1 or WP_003114421.1 or PADK2_RS26390 or PADK2_RS22520 or WP_003117749.1 or WP_003116159.1 or WP_003114169.1 or WP_003086299.1 or WP_003087759.1 or PADK2_RS07195 or WP_003101155.1 or PADK2_RS09360

108. acyl-CoA dehydrogenase (dodecanoyl-CoA), EC 1.3.3.6, 1.3.8.7, 1.3.8.8
   Dodecanoyl-CoA (n-C12:0CoA) + FAD ⇌ trans-Dodec-2-enoyl-CoA + FADH2  (cytoplasm)
   Genes: PADK2_RS14095

109. acyl-CoA dehydrogenase (dodecanoyl-CoA), reversed, EC 1.3.8.7, 1.3.8.8
   trans-Dodec-2-enoyl-CoA + H+ + NADH → Dodecanoyl-CoA (n-C12:0CoA) + NAD+  (cytoplasm)
   Genes: PADK2_RS11745 or PADK2_RS10435 or PADK2_RS18030 or PADK2_RS15565 or PADK2_RS13665

110. 3-hydroxyacyl-CoA dehydrogenase (3-oxotetradecanoyl-CoA), EC 1.1.1.35
   3-Oxotetradecanoyl-CoA + H+ + NADH ⇌ (S)-3-Hydroxytetradecanoyl-CoA + NAD+  (cytoplasm)
   Genes: ((PADK2_RS21910 or PADK2_RS16995) and (PADK2_RS09360 or PADK2_RS28665 or WP_003117711.1 or PADK2_RS12520 or WP_003160006.1 or PADK2_RS16995 or WP_003117498.1 or WP_003118027.1 or PADK2_RS27460 or PADK2_RS17555 or WP_003116998.1)) or PADK2_RS09360 or PADK2_RS28665 or WP_003117711.1 or PADK2_RS12520 or WP_003160006.1 or WP_003118027.1 or PADK2_RS16995 or WP_003117498.1 or PADK2_RS17555 or PADK2_RS27460 or WP_003116998.1

111. 3-hydroxyacyl-CoA dehydrogenase (3-oxohexadecanoyl-CoA), EC 1.1.1.35
   3-oxopalmitoyl-CoA(4-) + H+ + NADH ⇌ (S)-3-Hydroxyhexadecanoyl-CoA + NAD+  (cytoplasm)
   Genes: ((PADK2_RS16995 or PADK2_RS21910) and (WP_003117498.1 or PADK2_RS16995 or WP_003118027.1 or WP_003160006.1 or WP_003116998.1 or PADK2_RS27460 or PADK2_RS17555 or WP_003117711.1 or PADK2_RS09360 or PADK2_RS28665 or PADK2_RS12520)) or WP_003160006.1 or WP_003118027.1 or PADK2_RS16995 or WP_003117498.1 or PADK2_RS17555 or PADK2_RS27460 or WP_003116998.1 or PADK2_RS28665 or PADK2_RS09360 or WP_003117711.1 or PADK2_RS12520

112. 3-hydroxyadipyl-CoA dehydrogenase (NADH), EC 1.1.1.35
   (3S)-3-Hydroxyadipyl-CoA + NAD+ → H+ + NADH + 3-Oxoadipyl-CoA  (cytoplasm)
   Genes: ((PADK2_RS16995 or PADK2_RS21910) and (PADK2_RS12520 or PADK2_RS09360 or PADK2_RS28665 or WP_003117711.1 or PADK2_RS17555 or PADK2_RS27460 or WP_003116998.1 or WP_003160006.1 or WP_003118027.1 or PADK2_RS16995 or WP_003117498.1)) or WP_003116998.1 or PADK2_RS27460 or PADK2_RS17555 or PADK2_RS16995 or WP_003117498.1 or WP_003118027.1 or WP_003160006.1 or PADK2_RS12520 or WP_003117711.1 or PADK2_RS28665 or PADK2_RS09360

113. beta-ketoacyl-ACP synthase, EC 2.3.1.41
   Acetyl-ACP + H+ + Malonyl-[acyl-carrier protein] → acyl carrier protein + Acetoacetyl-ACP + CO2  (cytoplasm)
   Genes: ((PADK2_RS07920 or PADK2_RS07675) and (PADK2_RS27385 or PADK2_RS09610)) or PADK2_RS17650 or WP_024082598.1 or WP_003111059.1

114. 3-oxoacyl-[acyl-carrier-protein] reductase (n-C4:0), EC 1.1.1.100
   Acetoacetyl-ACP + H+ + NADPH ⇌ (3R)-3-Hydroxyacyl-[acyl-carrier protein] + NADP+  (cytoplasm)
   Genes: PADK2_RS25400 or PADK2_RS09600

115. 3-hydroxyacyl-[acyl-carrier-protein] dehydratase (n-C4:0), EC 4.2.1.59
   (3R)-3-Hydroxyacyl-[acyl-carrier protein] → But-2-enoyl-[acyl-carrier protein] + H2O  (cytoplasm)

116. enoyl-[acyl-carrier-protein] reductase (NADH) (n-C4:0), EC 1.3.1.9
   But-2-enoyl-[acyl-carrier protein] + H+ + NADH → Butyryl-ACP (n-C4:0ACP) + NAD+  (cytoplasm)
   Genes: PADK2_RS16605

117. 3-oxoacyl-[acyl-carrier-protein] synthase (n-C6:0), EC 2.3.1.41
   Butyryl-ACP (n-C4:0ACP) + H+ + Malonyl-[acyl-carrier protein] → 3-Oxohexanoyl-[acyl-carrier protein] + acyl carrier protein + CO2  (cytoplasm)
   Genes: ((PADK2_RS09610 or PADK2_RS27385) and (PADK2_RS07920 or PADK2_RS07675)) or PADK2_RS17650 or WP_024082598.1 or WP_003111059.1

118. 3-oxoacyl-[acyl-carrier-protein] reductase (n-C6:0), EC 1.1.1.100
   3-Oxohexanoyl-[acyl-carrier protein] + H+ + NADPH ⇌ (R)-3-Hydroxyhexanoyl-[acyl-carrier protein] + NADP+  (cytoplasm)
   Genes: PADK2_RS25400 or PADK2_RS09600

119. 3-hydroxyacyl-[acyl-carrier-protein] dehydratase (n-C6:0), EC 4.2.1.59
   (R)-3-Hydroxyhexanoyl-[acyl-carrier protein] → H2O + trans-Hex-2-enoyl-[acyl-carrier protein]  (cytoplasm)

120. enoyl-[acyl-carrier-protein] reductase (NADH) (n-C6:0), EC 1.3.1.9
   H+ + NADH + trans-Hex-2-enoyl-[acyl-carrier protein] → Hexanoyl-ACP (n-C6:0ACP) + NAD+  (cytoplasm)
   Genes: PADK2_RS16605

121. 3-oxoacyl-[acyl-carrier-protein] synthase (n-C8:0), EC 2.3.1.41
   H+ + Hexanoyl-ACP (n-C6:0ACP) + Malonyl-[acyl-carrier protein] → 3-Oxooctanoyl-[acyl-carrier protein] + acyl carrier protein + CO2  (cytoplasm)
   Genes: ((PADK2_RS09610 or PADK2_RS27385) and (PADK2_RS07920 or PADK2_RS07675)) or PADK2_RS17650 or WP_003111059.1 or WP_024082598.1

122. 3-oxoacyl-[acyl-carrier-protein] reductase (n-C8:0), EC 1.1.1.100
   3-Oxooctanoyl-[acyl-carrier protein] + H+ + NADPH ⇌ (R)-3-Hydroxyoctanoyl-[acyl-carrier protein] + NADP+  (cytoplasm)
   Genes: PADK2_RS09600 or PADK2_RS25400

123. 3-hydroxyacyl-[acyl-carrier-protein] dehydratase (n-C8:0), EC 4.2.1.59
   (R)-3-Hydroxyoctanoyl-[acyl-carrier protein] → H2O + trans-Oct-2-enoyl-[acyl-carrier protein]  (cytoplasm)

124. enoyl-[acyl-carrier-protein] reductase (NADH) (n-C8:0), EC 1.3.1.9
   H+ + NADH + trans-Oct-2-enoyl-[acyl-carrier protein] → NAD+ + Octanoyl-ACP (n-C8:0ACP)  (cytoplasm)
   Genes: PADK2_RS16605

125. 3-oxoacyl-[acyl-carrier-protein] synthase (n-C10:0), EC 2.3.1.41
   H+ + Malonyl-[acyl-carrier protein] + Octanoyl-ACP (n-C8:0ACP) → 3-Oxodecanoyl-[acyl-carrier protein] + acyl carrier protein + CO2  (cytoplasm)
   Genes: ((PADK2_RS07675 or PADK2_RS07920) and (PADK2_RS27385 or PADK2_RS09610)) or PADK2_RS17650 or WP_003111059.1 or WP_024082598.1

126. 3-oxoacyl-[acyl-carrier-protein] reductase (n-C10:0), EC 1.1.1.100
   3-Oxodecanoyl-[acyl-carrier protein] + H+ + NADPH ⇌ (R)-3-Hydroxydecanoyl-[acyl-carrier protein] + NADP+  (cytoplasm)
   Genes: PADK2_RS09600 or PADK2_RS25400

127. 3-hydroxyacyl-[acyl-carrier-protein] dehydratase (n-C10:0), EC 4.2.1.59
   (R)-3-Hydroxydecanoyl-[acyl-carrier protein] → H2O + trans-Dec-2-enoyl-[acyl-carrier protein]  (cytoplasm)

128. enoyl-[acyl-carrier-protein] reductase (NADH) (n-C10:0), EC 1.3.1.9
   H+ + NADH + trans-Dec-2-enoyl-[acyl-carrier protein] → Decanoyl-ACP (n-C10:0ACP) + NAD+  (cytoplasm)
   Genes: PADK2_RS16605

129. 3-oxoacyl-[acyl-carrier-protein] synthase (n-C12:0), EC 2.3.1.41
   Decanoyl-ACP (n-C10:0ACP) + H+ + Malonyl-[acyl-carrier protein] → 3-Oxododecanoyl-[acyl-carrier protein] + acyl carrier protein + CO2  (cytoplasm)
   Genes: ((PADK2_RS09610 or PADK2_RS27385) and (PADK2_RS07675 or PADK2_RS07920)) or PADK2_RS17650 or WP_024082598.1 or WP_003111059.1

130. 3-oxoacyl-[acyl-carrier-protein] reductase (n-C12:0), EC 1.1.1.100
   3-Oxododecanoyl-[acyl-carrier protein] + H+ + NADPH ⇌ (R)-3-Hydroxydodecanoyl-[acyl-carrier protein] + NADP+  (cytoplasm)
   Genes: PADK2_RS09600 or PADK2_RS25400

131. 3-hydroxyacyl-[acyl-carrier-protein] dehydratase (n-C12:0), EC 4.2.1.59
   (R)-3-Hydroxydodecanoyl-[acyl-carrier protein] → H2O + trans-Dodec-2-enoyl-[acyl-carrier protein]  (cytoplasm)

132. enoyl-[acyl-carrier-protein] reductase (NADH) (n-C12:0), EC 1.3.1.9
   H+ + NADH + trans-Dodec-2-enoyl-[acyl-carrier protein] → Dodecanoyl-ACP (n-C12:0ACP) + NAD+  (cytoplasm)
   Genes: PADK2_RS16605

133. 3-oxoacyl-[acyl-carrier-protein] synthase (n-C14:0), EC 2.3.1.41
   Dodecanoyl-ACP (n-C12:0ACP) + H+ + Malonyl-[acyl-carrier protein] → 3-Oxotetradecanoyl-[acyl-carrier protein] + acyl carrier protein + CO2  (cytoplasm)
   Genes: ((PADK2_RS07675 or PADK2_RS07920) and (PADK2_RS27385 or PADK2_RS09610)) or PADK2_RS17650 or WP_024082598.1 or WP_003111059.1

134. 3-oxoacyl-[acyl-carrier-protein] reductase (n-C14:0), EC 1.1.1.100
   3-Oxotetradecanoyl-[acyl-carrier protein] + H+ + NADPH ⇌ (R)-3-Hydroxytetradecanoyl-[acyl-carrier protein] + NADP+  (cytoplasm)
   Genes: PADK2_RS09600 or PADK2_RS25400

135. 3-hydroxyacyl-[acyl-carrier-protein] dehydratase (n-C14:0), EC 4.2.1.59
   (R)-3-Hydroxytetradecanoyl-[acyl-carrier protein] → H2O + trans-Tetradec-2-enoyl-[acyl-carrier protein]  (cytoplasm)

136. enoyl-[acyl-carrier-protein] reductase (NADH) (n-C14:0), EC 1.3.1.9
   H+ + NADH + trans-Tetradec-2-enoyl-[acyl-carrier protein] → Myristoyl-ACP (n-C14:0ACP) + NAD+  (cytoplasm)
   Genes: PADK2_RS16605

137. 3-oxoacyl-[acyl-carrier-protein] synthase (n-C16:0), EC 2.3.1.41
   H+ + Malonyl-[acyl-carrier protein] + Myristoyl-ACP (n-C14:0ACP) → 3-Oxohexadecanoyl-[acyl-carrier protein] + acyl carrier protein + CO2  (cytoplasm)
   Genes: ((PADK2_RS07675 or PADK2_RS07920) and (PADK2_RS27385 or PADK2_RS09610)) or PADK2_RS17650 or WP_003111059.1 or WP_024082598.1

138. 3-oxoacyl-[acyl-carrier-protein] reductase (n-C16:0), EC 1.1.1.100
   3-Oxohexadecanoyl-[acyl-carrier protein] + H+ + NADPH ⇌ R-3-hydroxypalmitoyl-[acyl-carrier protein] + NADP+  (cytoplasm)
   Genes: PADK2_RS25400 or PADK2_RS09600

139. Palmitoyl Coenzyme A Hydrolase
   arachidyl coenzyme A + H2O ⇌ arachidate + CoA + H+  (cytoplasm)
   Genes: WP_003117175.1

140. Palmitoyl Coenzyme A Hydrolase
   docosanoylcoa + H2O ⇌ CoA + Behenic acid + H+  (cytoplasm)
   Genes: WP_003117489.1 or PADK2_RS06265

141. Palmitoyl Coenzyme A Hydrolase, EC 3.1.2.2
   H2O + tetracosanoyl-CoA (n-C24:0CoA) ⇌ CoA + H+ + lignocerate  (cytoplasm)
   Genes: PADK2_RS06265 or WP_003117489.1

142. RE3237
   H2O + nervonyl coenzyme A ⇌ CoA + H+ + nervonate  (cytoplasm)
   Genes: WP_003117489.1 or PADK2_RS06265

143. RE3238
   11-cis-eicosenoyl-CoA + H2O ⇌ Eicosenoic acid + CoA + H+  (cytoplasm)
   Genes: WP_003117489.1 or PADK2_RS06265

144. RE3239
   cis-13-docosenoyl-CoA + H2O ⇌ CoA + docosenoic acid (C22:1) + H+  (cytoplasm)
   Genes: PADK2_RS06265 or WP_003117489.1